One subsystem of SRR22360841_bin.2 (ParkinsonLab/Chicken_microbiome), a genome-scale metabolic model of an organism or community that the file does not name: 15 reactions and 1 gene.

1. cellobiose glucohydrolase, EC 3.2.1.21
   H2O + CELB -> 2 beta-D-Glucose  (cytosol)
   Genes: k141_5867_1512_367

2. cellobiose glucohydrolase, EC 3.2.1.21
   H2O + CELB -> 2 D-Glucose  (cytosol)
   Genes: k141_5867_1512_367

3. beta-glucosidase (methyl-alpha-D-glucoside), EC 3.2.1.21
   H2O + alpha-Methyl-D-glucoside <-> D-Glucose + Methanol  (cytosol)
   Genes: k141_5867_1512_367

4. beta-glucosidase, EC 3.2.1.21
   H2O + beta-Methylglucoside <-> D-Glucose + Methanol  (cytosol)
   Genes: k141_5867_1512_367

5. beta-D-Glucosyl-2-coumarinate glucohydrolase, EC 3.2.1.21
   H2O + beta-D-Glucosyl-2-coumarinate -> D-Glucose + 2-Coumarinate  (cytosol)
   Genes: k141_5867_1512_367

6. D-Glucoside glucohydrolase, EC 3.2.1.21
   H2O + D-Glucoside -> D-Glucose + ROH  (cytosol)
   Genes: k141_5867_1512_367

7. Cyanoglycoside glucohydrolase, EC 3.2.1.21
   H2O + Cyanoglycoside -> D-Glucose + Cyanohydrin  (cytosol)
   Genes: k141_5867_1512_367

8. cellobiose glucohydrolase, EC 3.2.1.21
   H2O + beta-Cellobiose -> 2 beta-D-Glucose  (cytosol)
   Genes: k141_5867_1512_367

9. cellobiose glucohydrolase, EC 3.2.1.21
   H2O + alpha-Cellobiose -> 2 ALPHA-D-GLUCOSE  (cytosol)
   Genes: k141_5867_1512_367

10. Cyanoglycoside glucohydrolase, EC 3.2.1.21
   H2O + Cyanoglycoside -> beta-D-Glucose + Cyanohydrin  (cytosol)
   Genes: k141_5867_1512_367

11. Cyanoglycoside glucohydrolase, EC 3.2.1.21
   H2O + Cyanoglycoside -> Cyanohydrin + ALPHA-D-GLUCOSE  (cytosol)
   Genes: k141_5867_1512_367

12. beta-D-Glucosyl-2-coumarinate glucohydrolase, EC 3.2.1.21
   H2O + beta-D-Glucosyl-2-coumarinate -> beta-D-Glucose + 2-Coumarinate  (cytosol)
   Genes: k141_5867_1512_367

13. beta-D-Glucosyl-2-coumarinate glucohydrolase, EC 3.2.1.21
   H2O + beta-D-Glucosyl-2-coumarinate -> 2-Coumarinate + ALPHA-D-GLUCOSE  (cytosol)
   Genes: k141_5867_1512_367

14. 1,4-beta-D-Glucan glucohydrolase, EC 3.2.1.21
   H2O + Cellulose -> beta-D-Glucose  (cytosol)
   Genes: k141_5867_1512_367

15. Extracellular cellulose degradation, EC 3.2.1.21
   499 H2O + Cellulose-e0 -> 500 D-Glucose  (extracellular space)
   Genes: k141_5867_1512_367

Subsystem: alpha-tomatine degradation